A KEGG organism pathway
Organism: Escherichia coli O55:H7 RM12579 (EPEC) (Prokaryotes > Bacteria > Enterobacteria > Escherichia)
The steps and any description are KEGG's general ones. This genome's genes are matched to them by orthology.
Only part of this genome's gene assignments is listed here.

## Genes
- cysE (ECO55CA74_20830): serine acetyltransferase [K00640; EC 2.3.1.30]
- ECO55CA74_26124: hypothetical protein [K00640; EC 2.3.1.30]
- ECO55CA74_21965: undecaprenyl-phosphate alpha-N-acetylglucosaminyl 1-phosphate transferase [K02851; EC 2.7.8.33, 2.7.8.35]
- ECO55CA74_22020: putative UDP-N-acetyl-D-mannosaminuronic acid transferase [K02852; EC 2.4.1.180]
- ECO55CA74_12365: putative UDP-glucose lipid carrier transferase [K03606; EC 2.7.8.31]
- ECO55CA74_06145: N-glycosyltransferase [K11936; EC 2.4.1.-]
- pgaD (ECO55CA74_06140): biofilm PGA synthesis protein PgaD [K11937]
- ECO55CA74_22010: 4-alpha-L-fucosyltransferase [K12582; EC 2.4.1.325]
- ECO55CA74_12405: putative glycosyl transferase [K13683; EC 2.4.-.-]
- ECO55CA74_12415: putative glycosyl transferase [K13684; EC 2.4.-.-]
- ECO55CA74_12350: colanic acid biosynthesis glycosyltransferase WcaL [K16703; EC 2.4.-.-]

The pathway described above: Exopolysaccharide biosynthesis - Escherichia coli O55:H7 RM12579 (EPEC)
KEGG pathway elr00543
Class: Metabolism > Glycan biosynthesis and metabolism

Extracellular polysaccharides or exopolysaccharides (EPS) are diverse macromolecules synthesized by microorganisms and secreted into the surrounding environment. Major parts of biofilms for bacterial communities are formed by exopolysaccharides, such as colonic acid, alginate, Psl polysaccharide, poly-N-acetyl-glucosamine and vibrio polysaccharide. Other examples of EPSs include amylovoran and stewartan in plant-pathogenic bacteria, as well as industrially used xanthan.
